One subsystem of SRR9220793.asm1 (Gibbons-Lab/2021_microbiome_course_data), a genome-scale metabolic model of an organism or community that the file does not name: 18 reactions and 31 genes.
The model file names no subsystems; reactions are grouped by the subsystem or pathway that their identifiers have in BiGG, VMH, KEGG or MetaCyc, so a group may be only a fragment of its pathway.

reaction | equation | compartment | EC | gene rule | PMID
Aminopropanol dehydrogenase reversible | Aminoacetone + H+ + NADH <-> 1-Aminopropan-2-ol + NAD+ | cytosol | 1.1.1.75, 2.3.1.37 | k141_7_51 | -
Aspartate kinase | L-Aspartate + ATP <-> 4-Phospho-L-aspartate + ADP | cytosol | 2.7.2.4 | k141_138_8 or k141_228_1 or k141_7_44 | -
Aspartate-semialdehyde dehydrogenase | L-Aspartate 4-semialdehyde + NADP+ + Phosphate <-> 4-Phospho-L-aspartate + H+ + NADPH | cytosol | 1.2.1.11 | k141_106_134 or k141_185_92 | -
L-allo-threonine dehydrogenase | L-Allo-threonine + NADP+ <-> L-2-Amino-3-oxobutanoate + H+ + NADPH | cytosol | 1.1.1.381 | k141_88_36 | -
Homoserine dehydrogenase (NADPH) | L-Homoserine + NADP+ <-> L-Aspartate 4-semialdehyde + H+ + NADPH | cytosol | 1.1.1.3 | k141_138_8 or k141_7_44 | -
Dihydrodipicolinate synthase | L-Aspartate 4-semialdehyde + Pyruvate -> 2,3-Dihydrodipicolinate + 2 H2O + H+ | cytosol | - | k141_108_21 | -
Dihydrodipicolinate reductase (NADPH) | 2,3-Dihydrodipicolinate + H+ + NADPH -> NADP+ + 2,3,4,5-Tetrahydrodipicolinate | cytosol | 1.3.1.26 | k141_265_80 | -
Tetrahydrodipicolinate succinylase | H2O + Succinyl-CoA + 2,3,4,5-Tetrahydrodipicolinate -> CoA + N-Succinyl-2-L-amino-6-oxoheptanedioate | cytosol | 2.3.1.117 | k141_230_3 or k141_39_31 | -
Succinyldiaminopimelate transaminase | 2-Oxoglutarate + N-Succinyl-LL-2,6-diaminoheptanedioate <-> L-Glutamate + N-Succinyl-2-L-amino-6-oxoheptanedioate | cytosol | 2.6.1.17 | k141_11_53 or k141_157_4 or k141_182_27 or k141_185_22 or k141_3_28 or k141_47_5 or k141_49_2 or k141_53_56 | -
Homoserine kinase | ATP + L-Homoserine -> ADP + H+ + O-Phospho-L-homoserine | cytosol | 2.7.1.39 | k141_138_7 | -
Threonine synthase | H2O + O-Phospho-L-homoserine -> Phosphate + L-Threonine | cytosol | 4.2.3.1 | k141_138_6 | -
Threonine aldolase | L-Threonine -> Acetaldehyde + Glycine | cytosol | 4.1.2.48, 4.1.2.5 | k141_251_127 or k141_264_32 | -
Phospho-L-threonine phosphatase (periplasmic) | H2O + L-Threonine O-3-phosphate -> Phosphate + L-Threonine | periplasm | 3.1.3 | k141_237_34 or k141_63_17 | -
Succinyl-diaminopimelate desuccinylase | H2O + N-Succinyl-LL-2,6-diaminoheptanedioate -> LL-2,6-Diaminoheptanedioate + Succinate | cytosol | 3.5.1.18 | k141_108_13 | -
Diaminopimelate epimerase | LL-2,6-Diaminoheptanedioate <-> Meso-2,6-Diaminoheptanedioate | cytosol | 5.1.1.7 | k141_103_43 | -
Diaminopimelate decarboxylase | Meso-2,6-Diaminoheptanedioate + H+ -> CO2 + L-Lysine | cytosol | 4.1.1.20 | k141_263_35 | -
Lysine decarboxylase | H+ + L-Lysine -> 1,5-Diaminopentane + CO2 | cytosol | 4.1.1.18 | k141_117_1 or k141_46_69 or k141_46_83 | -
L-allo-Threonine Aldolase | L-Allo-threonine -> Acetaldehyde + Glycine | cytosol | - | k141_251_127 or k141_264_32 | -

Genes: k141_7_51, k141_106_134, k141_185_92, k141_138_8, k141_228_1, k141_7_44, k141_88_36, k141_263_35, k141_103_43, k141_265_80, k141_108_21, k141_138_7, k141_117_1, k141_46_69, k141_46_83, k141_237_34, k141_63_17, k141_108_13, k141_11_53, k141_157_4, k141_182_27, k141_185_22, k141_3_28, k141_47_5, k141_49_2, k141_53_56, k141_230_3, k141_39_31, k141_251_127, k141_264_32, k141_138_6

Subsystem: Threonine and Lysine Metabolism